Path2Models BMID000000140236: Glucosinolate biosynthesis
Organism: Azospira oryzae (strain ATCC BAA-33 / DSM 13638 / PS)
3 reactions and 4 genes.
The model assigns no subsystems; reactions are grouped by the KEGG pathway of their KEGG reaction, so a group may be only a fragment of its pathway. Arrows are two-way because the pipeline did not curate directions.

- 3-methyl-2-oxobutanoate + L-glutamate <=> L-valine zwitterion + 2-oxoglutarate in the intracellular. L-Valine:2-oxoglutarate aminotransferase (EC 2.6.1.42, 2.6.1.6), encoded by Dsui_2030 or Dsui_3339 or Dsui_2908 or MetaCyc_GHAS_900_MONOMER. KEGG R01214.
- 2-oxoglutarate + L-isoleucine zwitterion <=> (S)-3-methyl-2-oxovalerate + L-glutamate in the intracellular. L-Isoleucine:2-oxoglutarate aminotransferase (EC 2.6.1.42, 2.6.1.67), encoded by Dsui_2030 or Dsui_3339 or MetaCyc_GHAS_900_MONOMER. KEGG R02199.
- 4-methyl-2-oxopentanoate + L-glutamate <=> L-leucine zwitterion + 2-oxoglutarate in the intracellular. L-Leucine:2-oxoglutarate aminotransferase (EC 2.6.1.42, 2.6.1.6, 2.6.1.67), encoded by Dsui_2030 or Dsui_3339 or MetaCyc_GHAS_900_MONOMER. KEGG R01090.